A KEGG organism pathway
Organism: Bacillus sp. OxB-1 (Prokaryotes > Bacteria > Bacilli > Bacillus) (part 1 of 2)
Genes are placed on KEGG's reference pathway by orthology. The organism may not use every step.

Reaction sequence 1
1. L-Aspartate <=> 4-Phospho-L-aspartate. ATP + L-Aspartate <=> ADP + 4-Phospho-L-aspartate (R00480, EC 2.7.2.4). Catalysed by aspartate kinase: OXB_0989, OXB_1930.
2. 4-Phospho-L-aspartate <=> L-Aspartate 4-semialdehyde. L-Aspartate 4-semialdehyde + Orthophosphate + NADP+ <=> 4-Phospho-L-aspartate + NADPH + H+ (R02291, EC 1.2.1.11). Catalysed by aspartate-semialdehyde dehydrogenase: OXB_2101.
3. L-Aspartate 4-semialdehyde <=> L-2,4-Diaminobutanoate. L-Glutamate + L-Aspartate 4-semialdehyde <=> 2-Oxoglutarate + L-2,4-Diaminobutanoate (R06977, EC 2.6.1.76). Catalysed by diaminobutyrate-2-oxoglutarate transaminase: OXB_0573.
4. L-2,4-Diaminobutanoate <=> N(gamma)-Acetyldiaminobutyrate. L-2,4-Diaminobutanoate + Acetyl-CoA <=> N(gamma)-Acetyldiaminobutyrate + CoA (R06978, EC 2.3.1.178). Catalysed by L-2,4-diaminobutyric acid acetyltransferase: OXB_0574.
5. N(gamma)-Acetyldiaminobutyrate <=> Ectoine. N(gamma)-Acetyldiaminobutyrate <=> H2O + Ectoine (R06979, EC 4.2.1.108). Catalysed by L-ectoine synthase: OXB_0572.

Reaction sequence 2
1. D-Fructose 6-phosphate + D-Glyceraldehyde 3-phosphate <=> D-Erythrose 4-phosphate + D-Xylulose 5-phosphate (R01067, EC 2.2.1.1). Catalysed by transketolase: OXB_2135.
2. D-Erythrose 4-phosphate + D-Fructose 6-phosphate <=> Sedoheptulose 7-phosphate + D-Glyceraldehyde 3-phosphate. Sedoheptulose 7-phosphate + D-Glyceraldehyde 3-phosphate <=> D-Erythrose 4-phosphate + D-Fructose 6-phosphate (R08575, EC 2.2.1.2). Catalysed by transaldolase: OXB_1415.
3. Sedoheptulose 7-phosphate + D-Glyceraldehyde 3-phosphate <=> D-Ribose 5-phosphate + D-Xylulose 5-phosphate (R01641, EC 2.2.1.1). Catalysed by transketolase: OXB_2135.
4. D-Xylulose 5-phosphate <=> D-Ribulose 5-phosphate. D-Ribulose 5-phosphate <=> D-Xylulose 5-phosphate (R01529, EC 5.1.3.1). Catalysed by ribulose-phosphate 3-epimerase: OXB_2001.
5. D-Ribulose 5-phosphate <=> D-Ribose 5-phosphate. D-Ribose 5-phosphate <=> D-Ribulose 5-phosphate (R01056, EC 5.3.1.6). Catalysed by ribose 5-phosphate isomerase B: OXB_1430.

Reaction sequence 3
1. Sulfate <=> Adenylyl sulfate. ATP + Sulfate <=> Diphosphate + Adenylyl sulfate (R00529, EC 2.7.7.4). Catalysed by sulfate adenylyltransferase: OXB_0389, OXB_3549.
2. Adenylyl sulfate <=> 3'-Phosphoadenylyl sulfate. ATP + Adenylyl sulfate <=> ADP + 3'-Phosphoadenylyl sulfate (R00509, EC 2.7.1.25). Catalysed by adenylylsulfate kinase: OXB_3548.
3. 3'-Phosphoadenylyl sulfate <=> Sulfite. Thioredoxin + 3'-Phosphoadenylyl sulfate <=> Thioredoxin disulfide + Sulfite + Adenosine 3',5'-bisphosphate (R02021, EC 1.8.4.8). Catalysed by phosphoadenosine phosphosulfate reductase: OXB_3550.
4. Sulfite <=> Hydrogen sulfide. Hydrogen sulfide + 3 NADP+ + 3 H2O <=> Sulfite + 3 NADPH + 3 H+ (R00858, EC 1.8.1.2). Catalysed by sulfite reductase (NADPH) flavoprotein alpha-component: OXB_3538; sulfite reductase (NADPH) hemoprotein beta-component: OXB_3539.

Reaction sequence 4
1. Acetyl-CoA <=> Acetyl phosphate. Acetyl-CoA + Orthophosphate <=> CoA + Acetyl phosphate (R00230, EC 2.3.1.8). Catalysed by phosphate acetyltransferase: OXB_1379; putative phosphotransacetylase: OXB_0417, OXB_1305.
2. Acetyl phosphate <=> Acetate. ATP + Acetate <=> ADP + Acetyl phosphate (R00315, EC 2.7.2.1). Catalysed by acetate kinase: OXB_3284.

Reaction sequence 5 (genes listed for only part of it)
1. CO2 + D-Ribulose 1,5-bisphosphate <=> 3-Phospho-D-glycerate. Reaction R00024. No gene is listed for this step.
2. 3-Phospho-D-glycerate <=> 3-Phospho-D-glyceroyl phosphate. ATP + 3-Phospho-D-glycerate <=> ADP + 3-Phospho-D-glyceroyl phosphate (R01512, EC 2.7.2.3). Catalysed by phosphoglycerate kinase: OXB_0152.
3. 3-Phospho-D-glyceroyl phosphate <=> D-Glyceraldehyde 3-phosphate. D-Glyceraldehyde 3-phosphate + Orthophosphate + NAD+ <=> 3-Phospho-D-glyceroyl phosphate + NADH + H+ (R01061, EC 1.2.1.12, 1.2.1.59). Catalysed by glyceraldehyde 3-phosphate dehydrogenase (phosphorylating): OXB_0153; glyceraldehyde-3-phosphate dehydrogenase (NAD(P)+) (phosphorylating): OXB_3257. Alternatively: D-Glyceraldehyde 3-phosphate + Orthophosphate + NADP+ <=> 3-Phospho-D-glyceroyl phosphate + NADPH + H+ (R01063, EC 1.2.1.59). Catalysed by glyceraldehyde-3-phosphate dehydrogenase (NAD(P)+) (phosphorylating): OXB_3257.
4. D-Glyceraldehyde 3-phosphate <=> Glycerone phosphate (R01015, EC 5.3.1.1). Catalysed by triosephosphate isomerase (TIM): OXB_0151.
5. D-Glyceraldehyde 3-phosphate + Glycerone phosphate <=> D-Fructose 1,6-bisphosphate. D-Fructose 1,6-bisphosphate <=> Glycerone phosphate + D-Glyceraldehyde 3-phosphate (R01068, EC 4.1.2.13). Catalysed by fructose-bisphosphate aldolase, class II: OXB_1414.
6. D-Fructose 1,6-bisphosphate <=> D-Fructose 6-phosphate. D-Fructose 1,6-bisphosphate + H2O <=> D-Fructose 6-phosphate + Orthophosphate (R00762, EC 3.1.3.11). Catalysed by fructose-1,6-bisphosphatase II: OXB_1417.
7. D-Fructose 6-phosphate + D-Glyceraldehyde 3-phosphate <=> D-Erythrose 4-phosphate + D-Xylulose 5-phosphate. Reaction R01067 (OXB_2135), as in step 1 of reaction sequence 2.
8. D-Erythrose 4-phosphate + Glycerone phosphate <=> Sedoheptulose 1,7-bisphosphate. Sedoheptulose 1,7-bisphosphate <=> Glycerone phosphate + D-Erythrose 4-phosphate (R01829, EC 4.1.2.13). Catalysed by fructose-bisphosphate aldolase, class II: OXB_1414.
9. From the product of step 7: D-Erythrose 4-phosphate + D-Fructose 6-phosphate <=> Sedoheptulose 7-phosphate + D-Glyceraldehyde 3-phosphate. Reaction R08575 (OXB_1415), as in step 2 of reaction sequence 2.
10. From the product of step 8: Sedoheptulose 1,7-bisphosphate <=> Sedoheptulose 7-phosphate. Reaction R01845. No gene is listed for this step.
11. Sedoheptulose 7-phosphate + D-Glyceraldehyde 3-phosphate <=> D-Ribose 5-phosphate + D-Xylulose 5-phosphate. Reaction R01641 (OXB_2135), as in step 3 of reaction sequence 2.
12. D-Ribose 5-phosphate <=> D-Ribulose 5-phosphate. Reaction R01056 (OXB_1430), as in step 5 of reaction sequence 2.
13. From the product of step 11: D-Xylulose 5-phosphate <=> D-Ribulose 5-phosphate. Reaction R01529 (OXB_2001), as in step 4 of reaction sequence 2.
14. D-Ribulose 5-phosphate <=> D-Ribulose 1,5-bisphosphate. Reaction R01523. No gene is listed for this step.

Reaction sequence 6 (genes listed for only part of it)
1. Catechol <=> 2-Hydroxymuconate semialdehyde. Catechol + Oxygen <=> 2-Hydroxymuconate semialdehyde (R00816, EC 1.13.11.2). Catalysed by catechol 2,3-dioxygenase: OXB_0861.
2. 2-Hydroxymuconate semialdehyde <=> 2-Hydroxymuconate. 2-Hydroxymuconate semialdehyde + NAD+ + H2O <=> 2-Hydroxymuconate + NADH + H+ (R02762, EC 1.2.1.85). Catalysed by aminomuconate-semialdehyde/2-hydroxymuconate-6-semialdehyde dehydrogenase: OXB_2507.
3. 2-Hydroxymuconate <=> gamma-Oxalocrotonate (R03966, EC 5.3.2.6). Catalysed by 4-oxalocrotonate tautomerase: OXB_1385, OXB_2506.
4. gamma-Oxalocrotonate <=> 2-Hydroxy-2,4-pentadienoate. gamma-Oxalocrotonate <=> 2-Hydroxy-2,4-pentadienoate + CO2 (R02602, EC 4.1.1.77). Catalysed by 2-oxo-3-hexenedioate decarboxylase: OXB_2505.
5. 2-Hydroxy-2,4-pentadienoate <=> 4-Hydroxy-2-oxopentanoate. 2-Hydroxy-2,4-pentadienoate + H2O <=> 4-Hydroxy-2-oxopentanoate (R02601, EC 4.2.1.80). Catalysed by 2-keto-4-pentenoate hydratase: OXB_2504.
6. 4-Hydroxy-2-oxopentanoate <=> Pyruvate + Acetaldehyde. Acetaldehyde + Pyruvate <=> 4-Hydroxy-2-oxopentanoate (R00750, EC 4.1.3.39). Catalysed by 4-hydroxy 2-oxovalerate aldolase: OXB_2503.
7. Acetaldehyde <=> Acetyl-CoA. Acetaldehyde + CoA + NAD+ <=> Acetyl-CoA + NADH + H+ (R00228, EC 1.2.1.10). Catalysed by acetaldehyde dehydrogenase (acetylating): OXB_1303.
8. New starting compound: 4-Methylcatechol <=> 2-Hydroxy-5-methyl-cis,cis-muconic semialdehyde. 4-Methylcatechol + Oxygen <=> 2-Hydroxy-5-methyl-cis,cis-muconic semialdehyde (R05295, EC 1.13.11.2). Catalysed by catechol 2,3-dioxygenase: OXB_0861.
9. 2-Hydroxy-5-methyl-cis,cis-muconic semialdehyde <=> 2-Hydroxy-5-methyl-cis,cis-muconate. 2-Hydroxy-5-methyl-cis,cis-muconic semialdehyde + NAD+ + H2O <=> 2-Hydroxy-5-methyl-cis,cis-muconate + NADH + H+ (R05353, EC 1.2.1.85). Catalysed by aminomuconate-semialdehyde/2-hydroxymuconate-6-semialdehyde dehydrogenase: OXB_2507.
10. 2-Hydroxy-5-methyl-cis,cis-muconate <=> 2-Oxo-5-methyl-cis-muconate (R05389, EC 5.3.2.6). Catalysed by 4-oxalocrotonate tautomerase: OXB_1385, OXB_2506.
11. 2-Oxo-5-methyl-cis-muconate <=> 2-Hydroxy-cis-hex-2,4-dienoate. 2-Oxo-5-methyl-cis-muconate <=> 2-Hydroxy-cis-hex-2,4-dienoate + CO2 (R05374, EC 4.1.1.77). Catalysed by 2-oxo-3-hexenedioate decarboxylase: OXB_2505.
12. 2-Hydroxy-cis-hex-2,4-dienoate <=> 4-Hydroxy-2-oxohexanoic acid. Reaction R05864. No gene is listed for this step.
13. 4-Hydroxy-2-oxohexanoic acid <=> Pyruvate + Propanal. Reaction R05298. No gene is listed for this step.
14. Propanal <=> Propanoyl-CoA. Reaction R09097. No gene is listed for this step.

Reaction sequence 7 (genes listed for only part of it)
1. Acetyl-CoA <=> Pyruvate. Reaction R01196 or R10866. No gene is listed for this step.
2. Pyruvate <=> Phosphoenolpyruvate. Reaction R00199 or R00206. No gene is listed for this step.
3. Phosphoenolpyruvate <=> Oxaloacetate. Reaction R00345. No gene is listed for this step.
  Alternative to steps 2-3: Pyruvate <=> Oxaloacetate. ATP + Pyruvate + HCO3- <=> ADP + Orthophosphate + Oxaloacetate (R00344, EC 6.4.1.1). Catalysed by pyruvate carboxylase: OXB_1918.
4. Oxaloacetate <=> (S)-Malate. (S)-Malate + NAD+ <=> Oxaloacetate + NADH + H+ (R00342, EC 1.1.1.37). Catalysed by malate dehydrogenase: OXB_0396, OXB_1308, OXB_3266.
5. (S)-Malate <=> Fumarate. (S)-Malate <=> Fumarate + H2O (R01082, EC 4.2.1.2). Catalysed by fumarate hydratase, class I: OXB_0254; fumarate hydratase, class II: OXB_0557.
6. Fumarate <=> Succinate. Quinone + Succinate <=> Hydroquinone + Fumarate (R02164, EC 1.3.5.1). Catalysed by succinate dehydrogenase flavoprotein subunit: OXB_3198; succinate dehydrogenase iron-sulfur subunit: OXB_3197; succinate dehydrogenase cytochrome b subunit: OXB_3199.
7. Succinate <=> Succinyl-CoA. ATP + Succinate + CoA <=> ADP + Orthophosphate + Succinyl-CoA (R00405, EC 6.2.1.5). Catalysed by succinyl-CoA synthetase alpha subunit: OXB_2030; succinyl-CoA synthetase beta subunit: OXB_2029.
8. Succinyl-CoA <=> 2-Oxoglutarate. Reaction R01197. No gene is listed for this step.
9. 2-Oxoglutarate <=> Isocitrate. Isocitrate + NADP+ <=> 2-Oxoglutarate + CO2 + NADPH + H+ (R00267, EC 1.1.1.42). Catalysed by isocitrate dehydrogenase: OXB_3267.
10. Isocitrate <=> cis-Aconitate. Isocitrate <=> cis-Aconitate + H2O (R01900, EC 4.2.1.3). Catalysed by aconitate hydratase: OXB_2619.
11. cis-Aconitate <=> Citrate. Citrate <=> cis-Aconitate + H2O (R01325, EC 4.2.1.3). Catalysed by aconitate hydratase: OXB_2619.
12. Citrate <=> (3S)-Citryl-CoA. Reaction R01322. No gene is listed for this step.
13. (3S)-Citryl-CoA <=> Oxaloacetate + Acetyl-CoA. Reaction R00354. No gene is listed for this step.

Reaction sequence 8 (genes listed for only part of it)
1. Phenylacetic acid <=> Phenylacetyl-CoA. ATP + Phenylacetic acid + CoA <=> AMP + Diphosphate + Phenylacetyl-CoA (R02539, EC 6.2.1.30). Catalysed by phenylacetate-CoA ligase: OXB_0846, OXB_1184.
2. Phenylacetyl-CoA <=> 2-(1,2-Epoxy-1,2-dihydrophenyl)acetyl-CoA. Phenylacetyl-CoA + Oxygen + NADPH + H+ <=> 2-(1,2-Epoxy-1,2-dihydrophenyl)acetyl-CoA + H2O + NADP+ (R09838, EC 1.14.13.149). Catalysed by ring-1,2-phenylacetyl-CoA epoxidase subunit PaaA: OXB_1193; ring-1,2-phenylacetyl-CoA epoxidase subunit PaaB: OXB_1194; ring-1,2-phenylacetyl-CoA epoxidase subunit PaaC: OXB_1195; ring-1,2-phenylacetyl-CoA epoxidase subunit PaaD: OXB_1196.
3. 2-(1,2-Epoxy-1,2-dihydrophenyl)acetyl-CoA <=> 2-Oxepin-2(3H)-ylideneacetyl-CoA (R09837, EC 5.3.3.18). Catalysed by 2-(1,2-epoxy-1,2-dihydrophenyl)acetyl-CoA isomerase: OXB_0201, OXB_1199.
4. 2-Oxepin-2(3H)-ylideneacetyl-CoA <=> 3-Oxo-5,6-dehydrosuberyl-CoA semialdehyde. Reaction R09836. No gene is listed for this step.
5. 3-Oxo-5,6-dehydrosuberyl-CoA semialdehyde <=> 3-Oxo-5,6-dehydrosuberyl-CoA. Reaction R09820. No gene is listed for this step.
6. 3-Oxo-5,6-dehydrosuberyl-CoA <=> 5-Carboxy-2-pentenoyl-CoA. 3-Oxo-5,6-dehydrosuberyl-CoA + CoA <=> 5-Carboxy-2-pentenoyl-CoA + Acetyl-CoA (R09839, EC 2.3.1.223). Catalysed by 2-(1,2-epoxy-1,2-dihydrophenyl)acetyl-CoA isomerase: OXB_0201, OXB_1199.
7. 5-Carboxy-2-pentenoyl-CoA <=> (3S)-3-Hydroxyadipyl-CoA. 5-Carboxy-2-pentenoyl-CoA + H2O <=> (3S)-3-Hydroxyadipyl-CoA (R06942, EC 4.2.1.17). Catalysed by enoyl-CoA hydratase: OXB_1198.
8. (3S)-3-Hydroxyadipyl-CoA <=> 3-Oxoadipyl-CoA. (3S)-3-Hydroxyadipyl-CoA + NAD+ <=> 3-Oxoadipyl-CoA + NADH + H+ (R06941, EC 1.1.1.157). Catalysed by 3-hydroxybutyryl-CoA dehydrogenase: OXB_0600, OXB_0836, OXB_1167, OXB_1201, OXB_1401.
9. 3-Oxoadipyl-CoA <=> Succinyl-CoA. Succinyl-CoA + Acetyl-CoA <=> CoA + 3-Oxoadipyl-CoA (R00829, EC 2.3.1.16). Catalysed by acetyl-CoA acyltransferase: OXB_0081, OXB_1248.

Reaction sequence 9 (genes listed for only part of it)
1. Oxaloacetate + Propanoyl-CoA <=> 2-Methylcitrate. 2-Methylcitrate + CoA <=> Propanoyl-CoA + Oxaloacetate + H2O (R00931, EC 2.3.3.5). Catalysed by 2-methylcitrate synthase: OXB_3268.
2. 2-Methylcitrate <=> 2-Methyl-trans-aconitate. Reaction R11263. No gene is listed for this step.
3. 2-Methyl-trans-aconitate <=> (Z)-But-2-ene-1,2,3-tricarboxylate. Reaction R11264. No gene is listed for this step.
4. (Z)-But-2-ene-1,2,3-tricarboxylate <=> (2S,3R)-3-Hydroxybutane-1,2,3-tricarboxylate. (2S,3R)-3-Hydroxybutane-1,2,3-tricarboxylate <=> (Z)-But-2-ene-1,2,3-tricarboxylate + H2O (R04425, EC 4.2.1.99). Catalysed by aconitate hydratase A / 2-methylisocitrate dehydratase: OXB_2619.
5. (2S,3R)-3-Hydroxybutane-1,2,3-tricarboxylate <=> Succinate. (2S,3R)-3-Hydroxybutane-1,2,3-tricarboxylate <=> Pyruvate + Succinate (R00409, EC 4.1.3.30). Catalysed by isocitrate/methylisocitrate lyase: OXB_1630.
6. Succinate <=> Fumarate. Reaction R02164 (OXB_3198, OXB_3197, OXB_3199), as in step 6 of reaction sequence 7.
7. Fumarate <=> (S)-Malate. Reaction R01082 (OXB_0254, OXB_0557), as in step 5 of reaction sequence 7.
8. (S)-Malate <=> Oxaloacetate. Reaction R00342 (OXB_0396, OXB_1308, OXB_3266), as in step 4 of reaction sequence 7. Alternatively: (S)-Malate + Quinone <=> Oxaloacetate + Hydroquinone (R00361, EC 1.1.5.4). Catalysed by malate dehydrogenase (quinone): OXB_0897.

Reaction sequence 10 (genes listed for only part of it)
1. 3,4-Dihydroxyphenylacetate <=> 2-Hydroxy-5-carboxymethylmuconate semialdehyde. Reaction R03303. No gene is listed for this step.
2. 2-Hydroxy-5-carboxymethylmuconate semialdehyde <=> 5-Carboxymethyl-2-hydroxymuconate. 2-Hydroxy-5-carboxymethylmuconate semialdehyde + NAD+ + H2O <=> 5-Carboxymethyl-2-hydroxymuconate + NADH + H+ (R04418, EC 1.2.1.60). Catalysed by 5-carboxymethyl-2-hydroxymuconic-semialdehyde dehydrogenase: OXB_3436.
3. 5-Carboxymethyl-2-hydroxymuconate <=> 5-Carboxy-2-oxohept-3-enedioate (R04379, EC 5.3.3.10). Catalysed by 5-carboxymethyl-2-hydroxymuconate isomerase: OXB_3440.
4. 5-Carboxy-2-oxohept-3-enedioate <=> 2-Hydroxyhepta-2,4-dienedioate. 5-Carboxy-2-oxohept-3-enedioate <=> 2-Hydroxyhepta-2,4-dienedioate + CO2 (R04380, EC 4.1.1.68). Catalysed by 5-oxopent-3-ene-1,2,5-tricarboxylate decarboxylase / 2-hydroxyhepta-2,4-diene-1,7-dioate isomerase: OXB_3441, OXB_3442.
5. 2-Hydroxyhepta-2,4-dienedioate <=> 2-Oxohept-3-enedioate. 2-Oxohept-3-enedioate <=> 2-Hydroxyhepta-2,4-dienedioate (R04134, EC 5.3.3.-). Catalysed by 5-oxopent-3-ene-1,2,5-tricarboxylate decarboxylase / 2-hydroxyhepta-2,4-diene-1,7-dioate isomerase: OXB_3441, OXB_3442.

Reaction sequence 11 (genes listed for only part of it)
1. Cyclohexane-1-carboxylate <=> Cyclohexane-1-carbonyl-CoA. Cyclohexane-1-carboxylate + CoA + ATP <=> Cyclohexane-1-carbonyl-CoA + AMP + Diphosphate (R05620, EC 6.2.1.-). Catalysed by cyclohexanecarboxylate-CoA ligase: OXB_1163.
2. Cyclohexane-1-carbonyl-CoA <=> Cyclohex-1-ene-1-carbonyl-CoA. Cyclohexane-1-carbonyl-CoA + Acceptor <=> Cyclohex-1-ene-1-carbonyl-CoA + Reduced acceptor (R05619, EC 1.3.-.-). Catalysed by cyclohexanecarboxyl-CoA dehydrogenase: OXB_1161.
3. Cyclohex-1-ene-1-carbonyl-CoA <=> 2-Hydroxycyclohexane-1-carbonyl-CoA. Reaction R05600. No gene is listed for this step.
4. 2-Hydroxycyclohexane-1-carbonyl-CoA <=> 2-Oxocyclohexane-1-carbonyl-CoA. 2-Hydroxycyclohexane-1-carbonyl-CoA + NAD+ <=> 2-Oxocyclohexane-1-carbonyl-CoA + NADH + H+ (R05582, EC 1.1.1.-). Catalysed by 2-hydroxycyclohexanecarboxyl-CoA dehydrogenase: OXB_1164, OXB_1165.
5. 2-Oxocyclohexane-1-carbonyl-CoA <=> Pimeloyl-CoA. Reaction R05592. No gene is listed for this step.

Reaction sequence 12 (genes listed for only part of it)
1. Catechol <=> cis,cis-Muconate. Catechol + Oxygen <=> cis,cis-Muconate (R00817, EC 1.13.11.1). Catalysed by catechol 1,2-dioxygenase: OXB_2685.
2. cis,cis-Muconate <=> (S)-5-Oxo-2,5-dihydrofuran-2-acetate (R06989, EC 5.5.1.1). Catalysed by muconate cycloisomerase: OXB_2692.
3. (S)-5-Oxo-2,5-dihydrofuran-2-acetate <=> 2-Oxo-2,3-dihydrofuran-5-acetate. Reaction R06990. No gene is listed for this step.
4. 2-Oxo-2,3-dihydrofuran-5-acetate <=> 3-Oxoadipate. 2-Oxo-2,3-dihydrofuran-5-acetate + H2O <=> 3-Oxoadipate (R02991, EC 3.1.1.24). Catalysed by 3-oxoadipate enol-lactonase: OXB_3383.

Reaction sequence 13 (genes listed for only part of it)
1. Nitrate <=> Nitrite. Nitrite + Acceptor + H2O <=> Nitrate + Reduced acceptor (R00798, EC 1.7.99.-). Catalysed by nitrate reductase / nitrite oxidoreductase, alpha subunit: OXB_1276; nitrate reductase / nitrite oxidoreductase, beta subunit: OXB_1277; nitrate reductase gamma subunit: OXB_1279. Alternatively: Nitrate + Hydroquinone <=> Nitrite + Quinone + H2O (R09497, EC 1.7.5.1). Catalysed by nitrate reductase / nitrite oxidoreductase, alpha subunit: OXB_1276; nitrate reductase / nitrite oxidoreductase, beta subunit: OXB_1277; nitrate reductase gamma subunit: OXB_1279.
2. Nitrite <=> Ammonia. Reaction R00787 or R05712. No gene is listed for this step.

Further reactions
  Acetyl-CoA <=> Malonyl-CoA. ATP + Acetyl-CoA + HCO3- <=> ADP + Orthophosphate + Malonyl-CoA (R00742, EC 6.4.1.2). Catalysed by acetyl-CoA carboxylase, biotin carboxylase subunit: OXB_1945, OXB_2750; acetyl-CoA carboxylase carboxyl transferase subunit alpha: OXB_3273; acetyl-CoA carboxylase carboxyl transferase subunit beta: OXB_3274; acetyl-CoA carboxylase biotin carboxyl carrier protein: OXB_1946, OXB_2751.
  3-Hydroxypropionyl-CoA <=> Propenoyl-CoA. 3-Hydroxypropionyl-CoA <=> Propenoyl-CoA + H2O (R03045, EC 4.2.1.17). Catalysed by enoyl-CoA hydratase: OXB_1198.
  Propanoyl-CoA <=> (S)-Methylmalonyl-CoA. ATP + Propanoyl-CoA + HCO3- <=> ADP + Orthophosphate + (S)-Methylmalonyl-CoA (R01859, EC 6.4.1.3). Catalysed by propionyl-CoA carboxylase beta subunit: OXB_2723.
  (S)-Methylmalonyl-CoA <=> (R)-Methylmalonyl-CoA. (R)-Methylmalonyl-CoA <=> (S)-Methylmalonyl-CoA (R02765, EC 5.1.99.1). Catalysed by methylmalonyl-CoA/ethylmalonyl-CoA epimerase: OXB_2724.
  (R)-Methylmalonyl-CoA <=> Succinyl-CoA (R00833, EC 5.4.99.2). Catalysed by methylmalonyl-CoA mutase: OXB_2727, OXB_2728.
  4-Hydroxybutyryl-CoA <=> Crotonoyl-CoA. 4-Hydroxybutyryl-CoA <=> Crotonoyl-CoA + H2O (R10782, EC 4.2.1.120). Catalysed by 4-hydroxybutyryl-CoA dehydratase / vinylacetyl-CoA-Delta-isomerase: OXB_3219.
  Crotonoyl-CoA <=> (S)-3-Hydroxybutanoyl-CoA. (S)-3-Hydroxybutanoyl-CoA <=> Crotonoyl-CoA + H2O (R03026, EC 4.2.1.17). Catalysed by enoyl-CoA hydratase: OXB_1198; enoyl-CoA hydratase: OXB_0596, OXB_3205.
  (S)-3-Hydroxybutanoyl-CoA <=> Acetoacetyl-CoA. (S)-3-Hydroxybutanoyl-CoA + NAD+ <=> Acetoacetyl-CoA + NADH + H+ (R01975, EC 1.1.1.35). Catalysed by 3-hydroxyacyl-CoA dehydrogenase: OXB_0082.
  Acetoacetyl-CoA <=> Acetyl-CoA. 2 Acetyl-CoA <=> CoA + Acetoacetyl-CoA (R00238, EC 2.3.1.16, 2.3.1.9). Catalysed by acetyl-CoA C-acetyltransferase: OXB_0597, OXB_1400, OXB_2146, OXB_2681; acetyl-CoA acyltransferase: OXB_0081, OXB_1248.
  Acetoacetyl-CoA <=> (R)-3-Hydroxybutanoyl-CoA. (R)-3-Hydroxybutanoyl-CoA + NADP+ <=> Acetoacetyl-CoA + NADPH + H+ (R01977, EC 1.1.1.36). Catalysed by acetoacetyl-CoA reductase: OXB_2252.
  (R)-3-Hydroxybutanoyl-CoA <=> Crotonoyl-CoA. (R)-3-Hydroxybutanoyl-CoA <=> Crotonoyl-CoA + H2O (R03027, EC 4.2.1.55). Catalysed by 3-hydroxybutyryl-CoA dehydratase: OXB_2246, OXB_2612, OXB_2769.
  (2S)-Ethylmalonyl-CoA <=> (2R)-Ethylmalonyl-CoA (R09979, EC 5.1.99.1). Catalysed by methylmalonyl-CoA/ethylmalonyl-CoA epimerase: OXB_2724.
  Oxaloacetate + Acetyl-CoA <=> Citrate. Citrate + CoA <=> Acetyl-CoA + H2O + Oxaloacetate (R00351, EC 2.3.3.1, 2.3.3.5). Catalysed by citrate synthase: OXB_3268.
  Isocitrate <=> Oxalosuccinate. Isocitrate + NADP+ <=> Oxalosuccinate + NADPH + H+ (R01899, EC 1.1.1.42). Catalysed by isocitrate dehydrogenase: OXB_3267.
  Oxalosuccinate <=> 2-Oxoglutarate. Oxalosuccinate <=> 2-Oxoglutarate + CO2 (R00268, EC 1.1.1.42). Catalysed by isocitrate dehydrogenase: OXB_3267.
  2-Oxoglutarate <=> L-Glutamate. L-Glutamate + NADP+ + H2O <=> 2-Oxoglutarate + Ammonia + NADPH + H+ (R00248, EC 1.4.1.4). Catalysed by glutamate dehydrogenase (NADP+): OXB_3457.
  5-Oxopentanoate <=> Glutarate. 5-Oxopentanoate + NAD+ + H2O <=> Glutarate + NADH + H+ (R02401, EC 1.2.1.20). Catalysed by succinate-semialdehyde dehydrogenase / glutarate-semialdehyde dehydrogenase: OXB_3438.
  Glycine <=> L-Serine. 5,10-Methylenetetrahydrofolate + Glycine + H2O <=> Tetrahydrofolate + L-Serine (R00945, EC 2.1.2.1). Catalysed by glycine hydroxymethyltransferase: OXB_1432.
  Hydroxypyruvate <=> D-Glycerate. D-Glycerate + NAD+ <=> Hydroxypyruvate + NADH + H+ (R01388, EC 1.1.1.26, 1.1.1.81). Catalysed by glyoxylate reductase: OXB_1311, OXB_3150; glyoxylate/hydroxypyruvate/2-ketogluconate reductase: OXB_2645.
  D-Glycerate <=> 2-Phospho-D-glycerate. D-Glycerate + ATP <=> 2-Phospho-D-glycerate + ADP (R08572, EC 2.7.1.165). Catalysed by glycerate 2-kinase: OXB_3163.
  2-Phospho-D-glycerate <=> Phosphoenolpyruvate. 2-Phospho-D-glycerate <=> Phosphoenolpyruvate + H2O (R00658, EC 4.2.1.11). Catalysed by enolase 1/2/3: OXB_0149.
  trans-3-Hydroxycinnamate <=> trans-2,3-Dihydroxycinnamate. trans-3-Hydroxycinnamate + Oxygen + NADH + H+ <=> trans-2,3-Dihydroxycinnamate + H2O + NAD+ (R06787, EC 1.14.13.127). Catalysed by 3-(3-hydroxy-phenyl)propionate hydroxylase: OXB_0850.
  4-Methylbenzyl alcohol <=> p-Tolualdehyde. 4-Methylbenzyl alcohol + NAD+ <=> p-Tolualdehyde + NADH + H+ (R05282, EC 1.1.1.90). Catalysed by aryl-alcohol dehydrogenase: OXB_0453.
  2-Methylbenzyl alcohol <=> 2-Methylbenzaldehyde. 2-Methylbenzyl alcohol + NAD+ <=> 2-Methylbenzaldehyde + NADH + H+ (R05348, EC 1.1.1.90). Catalysed by aryl-alcohol dehydrogenase: OXB_0453.
  3-Methylbenzyl alcohol <=> 3-Methylbenzaldehyde. 3-Methylbenzyl alcohol + NAD+ <=> 3-Methylbenzaldehyde + NADH + H+ (R05347, EC 1.1.1.90). Catalysed by aryl-alcohol dehydrogenase: OXB_0453.
  Acetate <=> Acetyl-CoA. ATP + Acetate + CoA <=> AMP + Diphosphate + Acetyl-CoA (R00235, EC 6.2.1.1). Catalysed by acetyl-CoA synthetase: OXB_3292, OXB_3310.
  10-Formyltetrahydrofolate <=> 5,10-Methenyltetrahydrofolate. 5,10-Methenyltetrahydrofolate + H2O <=> 10-Formyltetrahydrofolate + H+ (R01655, EC 3.5.4.9). Catalysed by methylenetetrahydrofolate dehydrogenase (NADP+) / methenyltetrahydrofolate cyclohydrolase: OXB_2747.
  5,10-Methenyltetrahydrofolate <=> 5,10-Methylenetetrahydrofolate. 5,10-Methylenetetrahydrofolate + NADP+ <=> 5,10-Methenyltetrahydrofolate + NADPH (R01220, EC 1.5.1.5). Catalysed by methylenetetrahydrofolate dehydrogenase (NADP+) / methenyltetrahydrofolate cyclohydrolase: OXB_2747.
  5,10-Methylenetetrahydrofolate <=> 5-Methyltetrahydrofolate. 5-Methyltetrahydrofolate + NAD+ <=> 5,10-Methylenetetrahydrofolate + NADH + H+ (R07168, EC 1.5.1.54). Catalysed by methionine synthase / methylenetetrahydrofolate reductase (NADH): OXB_0745.
  Fumarate <=> Succinate. Fumarate + Coenzyme M + Coenzyme B <=> Succinate + Coenzyme M 7-mercaptoheptanoylthreonine-phosphate heterodisulfide (R10660, EC 1.3.4.1). Catalysed by fumarate reductase (CoM/CoB) subunit A: OXB_3153.
  (2R)-3-Sulfolactate <=> 3-Sulfopyruvate. (2R)-3-Sulfolactate + NAD+ <=> 3-Sulfopyruvate + NADH + H+ (R07136, EC 1.1.1.37). Catalysed by malate dehydrogenase: OXB_0396, OXB_1308, OXB_3266.
  D-Fructose 6-phosphate <=> D-Fructose 1,6-bisphosphate. ATP + D-Fructose 6-phosphate <=> ADP + D-Fructose 1,6-bisphosphate (R00756, EC 2.7.1.11). Catalysed by 6-phosphofructokinase 1: OXB_3272.

This pathway is Microbial metabolism in diverse environments - Bacillus sp. OxB-1.
KEGG pathway baco01120
Class: Pathway map
